One subsystem of 312175.13 (emmamglass/PATHGENN), a genome-scale metabolic model of Leptospira interrogans serovar Bataviae: 20 reactions and 29 genes.
The model file names no subsystems; reactions are grouped by the subsystem or pathway that their identifiers have in BiGG, VMH, KEGG or MetaCyc, so a group may be only a fragment of its pathway.
Identifiers like hpr:PARA_02850 are KEGG genes, often of other species, which seem to stand in for this genome's matching genes.

reaction | equation | compartment | EC | gene rule | PMID
phosphoenolpyruvate:N-acetyl-D-mannosamine C-(1-carboxyvinyl)transferase (phosphate-hydrolysing, 2-carboxy-2-oxoethyl-forming) | Phosphoenolpyruvate + N-Acetyl-D-mannosamine + H2O -> 5-acetamido-3,5-dideoxy-D-glycero-beta-D-galacto-non-2-ulopyranosonate + Phosphate | cytosol | 2.5.1.56 | hpr:PARA_02850 or smur:BWP33_01885 | -
Phosphoenolpyruvate:N-Acetyl-D-Mannosamine-6-Phosphate C-(1-Carboxyvinyl)Transferase (Phosphate-Hydrolysing, 2-Carboxy-2-Oxoethyl-Forming) | N-Acetylmannosamine 6-phosphate + H2O + Phosphoenolpyruvate -> N-Acetylneuraminate 9-phosphate + Phosphate | cytosol | 2.5.1.56, 2.5.1.57 | hpr:PARA_02850 or bgw:VE98_C0001G0439 or smur:BWP33_01885 | -
chitobiose N-acetylglucosaminohydrolase | Chitobiose + H2O <-> 2 N-Acetyl-beta-D-glucosamine | cytosol | 3.2.1.52 | lil:LA_2561 or pgo:FSB84_05040 or fbe:FF125_09250 or hhd:HBHAL_2473 | -
CDPglucose 4,6-hydro-lyase | CDP-glucose -> CDP-4-dehydro-6-deoxy-D-glucose + H2O | cytosol | 4.2.1.45 | magn:WV31_13040 | -
CDP-4-dehydro-3,6-dideoxy-D-glucose:NAD+ 3-oxydoreductase | CDP-4-dehydro-3,6-dideoxy-D-glucose + H2O + NAD <-> NADH + H+ + CDP-4-dehydro-6-deoxy-D-glucose | cytosol | 1.17.1.1 | ccup:BKK81_31325 | -
CDP-4-dehydro-3,6-dideoxy-D-glucose:NADP+ 3-oxydoreductase | H2O + NADP + CDP-4-dehydro-3,6-dideoxy-D-glucose <-> NADPH + H+ + CDP-4-dehydro-6-deoxy-D-glucose | cytosol | 1.17.1.1 | ccup:BKK81_31325 | -
acetyl-CoA:UDP-4-amino-4,6-dideoxy-N-acetyl-beta-L-altrosamine 4-N-acetyltransferase | UDP-2-acetamido-4-amino-2,4,6-trideoxy-beta-L-altrose + Acetyl-CoA -> CoA + H+ + UDP-2,4-bis(acetamido)-2,4,6-trideoxy-beta-L-altropyranose | cytosol | 2.3.1.-, 2.3.1.202 | had:CDV25_00755 or abaw:D5400_05875 or ctae:BGI42_03930 | -
UDP-2,4-bis(acetamido)-2,4,6-trideoxy-beta-L-altropyranose hydrolase | UDP-2,4-bis(acetamido)-2,4,6-trideoxy-beta-L-altropyranose + H2O <-> 2,4-Bis(acetamido)-2,4,6-trideoxy-beta-L-altropyranose + UDP | cytosol | 3.6.1.57 | lmay:DPV73_15865 | -
phosphoenolpyruvate:2,4-bis(acetylamino)-2,4,6-trideoxy-beta-L-altropyranose transferase (phosphate-hydrolysing, 2,7-acetylamino-transfering, 2-carboxy-2-oxoethyl-forming) | H2O + Phosphoenolpyruvate + 2,4-Bis(acetamido)-2,4,6-trideoxy-beta-L-altropyranose -> 5,7-Bis(acetylamino)-3,5,7,9-tetradeoxy-L-glycero-alpha-L-manno-2-nonulopyranosonic acid + Phosphate | cytosol | 2.5.1.97 | tid:Thein_0449 | -
CTP:pseudaminate cytidylyltransferase | 5,7-Bis(acetylamino)-3,5,7,9-tetradeoxy-L-glycero-alpha-L-manno-2-nonulopyranosonic acid + CTP -> CMP-5,7-diacetamido-3,5,7,9-tetradeoxy-L-glycero-alpha-L-manno-non-2-ulopyranosonate + PPi + H+ | cytosol | 2.7.7.81 | pdj:D0907_14885 | -
Glucosamine-1-Phosphate N-Acetyltransferase | D-Glucosamine1-phosphate + Acetyl-CoA -> CoA + H+ + N-Acetyl-D-glucosamine1-phosphate | cytosol | 2.3.1.157 | plut:EI981_14185 | -
Udp-N-Acetylglucosamine Diphosphorylase | N-Acetyl-D-glucosamine1-phosphate + UTP <-> PPi + UDP-N-acetylglucosamine | cytosol | 2.7.7.23 | plut:EI981_14185 or lil:LA_3823 | -
UDP-N-acetyl-D-glucosamine 2-epimerase | UDP-N-acetylglucosamine <-> UDP-N-acetyl-D-mannosamine | cytosol | 5.1.3.14 | gka:GK3126 | -
Phosphoenolpyruvate:Udp-N-Acetyl-D-Glucosamine 1-Carboxyvinyl-Transferase | UDP-N-acetylglucosamine + Phosphoenolpyruvate -> UDP-N-acetylglucosamine enolpyruvate + Phosphate | cytosol | 2.5.1.7 | lil:LA_4079 or mpli:E1742_16830 | -
UDP-N-acetylmuramate:NADP+ oxidoreductase | UDP-MurNAc + NADP <-> UDP-N-acetylglucosamine enolpyruvate + NADPH + H+ | cytosol | 1.1.1.158, 1.3.1.98 | lic:LIC_13138 | -
UDP-N-acetylmuramate:NADP+ oxidoreductase | UDP-MurNAc + NAD <-> NADH + H+ + UDP-N-acetylglucosamine enolpyruvate | cytosol | 1.1.1.158, 1.3.1.98 | lic:LIC_13138 | -
Udp-N-Acetylglucosamine Hydro-Lyase (Inverting; Udp-2-Acetamido-2,6-Dideoxy-Beta-L-Arabino-Hexos-4-Ulose-Forming) | UDP-N-acetylglucosamine -> UDP-2-acetamido-2,6-dideoxy-beta-L-arabino-4-hexulose + H2O | cytosol | 4.2.1.115 | laj:A0128_07415 or mib:UY43_C0001G0711 | -
Udp-4-Amino-4,6-Dideoxy-N-Acetyl-Beta-L-Altrosamine:2-Oxoglutarate Aminotransferase | UDP-2-acetamido-4-amino-2,4,6-trideoxy-beta-L-altrose + 2-Oxoglutarate <-> UDP-2-acetamido-2,6-dideoxy-beta-L-arabino-4-hexulose + L-Glutamate | cytosol | 2.6.1.92 | tid:Thein_0446 | -
rxn07474 | UDP-L-Ara4O + L-Glutamate <-> UDP-L-Ara4N + 2-Oxoglutarate | cytosol | 2.6.1.87, 2.6.1.92 | hpak:JT17_03390 or tig:THII_3121 or mgry:MSR1_39210 or ded:DHBDCA_p2675 | -
Glucosamine-Phosphate N-Acetyltransferase | Acetyl-CoA + D-Glucosamine phosphate -> N-Acetyl-D-glucosamine 6-phosphate + CoA + H+ | cytosol | 2.3.1.4 | nic:DSQ20_03005 | -

Subsystem: Amino sugar and nucleotide sugar metabolism